Model Exported from COBRA Toolbox (emilpaulitz/PCM): MetaCyc:L-phenylalanine biosynthesis II
Organism: an organism or community that the file does not name
5 reactions and 4 genes.

1. Chorismate pyruvatemutase (R01715), EC 5.4.99.5
   Chorismate <=> Prephenate  (chloroplast)

2. L-arogenate:2-oxoglutarate aminotransferase (R07276), EC 2.6.1.79
   alpha-Ketoglutarate, 2-Oxoglutarate + Arogenate <=> Glutamate + Prephenate  (chloroplast)
   Genes: lcl_NC_048437.1_prot_XP_034691379.1_407 or lcl_NC_048437.1_prot_XP_034691380.1_408

3. L-arogenate:2-oxoglutarate aminotransferase (R01731), EC 2.6.1.57, 2.6.1.78
   Oxaloacetate + Arogenate <=> Aspartate + Prephenate  (chloroplast)
   Genes: lcl_NC_048437.1_prot_XP_034691379.1_407 or lcl_NC_048437.1_prot_XP_034691380.1_408
   Note: Imported from aragem model, gpr from Uniprot

4. AGN dehydratase (AGNDA_h), EC 4.2.1.91
   H+, proton + Arogenate => H2O, water + CO2, carbon dioxide + Phenylalanine  (chloroplast)
   Genes: LOC117916410 or lcl_NC_048436.1_prot_XP_034688597.1_194

5. L-arogenate hydro-lyase (decarboxylating; L-phenylalanine-forming) (R00691), EC 4.2.1.51, 4.2.1.91
   H+, proton + Arogenate => H2O, water + CO2, carbon dioxide + Phenylalanine  (chloroplast)
   Genes: LOC117916410 or lcl_NC_048436.1_prot_XP_034688597.1_194
   Note: Evidence and GPR from Uniprot or BRENDA